Tyrosine metabolism in Enterococcus faecalis RMC5
Subsystem of AGORA2 Enterococcus faecalis RMC5, a genome-scale metabolic model of Enterococcus faecalis RMC5, version 2.01. It holds 5 reactions and 5 genes.

- L-dopa + H+ → CO2 + Dopamine in the cytosol. 3-Hydroxy-L-Tyrosine Carboxy-Lyase (EC 4.1.1.28), encoded by 1169289.3.425.peg.
- NAD+ + Prephenate → 3-(4-hydroxyphenyl)pyruvate + CO2 + NADH in the cytosol. prephenate dehydrogenase (EC 1.3.1.12), encoded by 1169289.3.1279_15.peg.
- 2-Oxoglutarate + L-tyrosine ⇌ 3-(4-hydroxyphenyl)pyruvate + L-glutamate in the cytosol. Tyrosine Transaminase (EC 2.6.1.1, 2.6.1.5, 2.6.1.57, 2.6.1.9), encoded by 1169289.3.1825_21.peg or 1169289.3.690_21.peg.
- NADP+ + Prephenate → 3-(4-hydroxyphenyl)pyruvate + CO2 + NADPH in the cytosol. PrephenateNADP+ oxidoreductase(decarboxylating) (EC 1.3.1.13), encoded by WMI_RS10200.
- H+ + L-tyrosine → CO2 + Tyramine in the cytosol. L-Tyrosine Carboxy-Lyase (EC 4.1.1.25, 4.1.1.28), encoded by 1169289.3.425.peg.

Genes: 1169289.3.425.peg, 1169289.3.1279_15.peg, WMI_RS10200, 1169289.3.1825_21.peg, 1169289.3.690_21.peg